# Phenylalanine metabolism - Streptococcus suis P1/7 (serotype 2)
KEGG pathway ssi00360
Organism: Streptococcus suis P1/7 (serotype 2) (Prokaryotes > Bacteria > Bacilli > Streptococcus)
Derived from the reference map by orthology, which does not show that the pathway is active here.
Class: Metabolism > Amino acid metabolism

## Reactions
  Phenylpyruvate <=> L-Phenylalanine. L-Phenylalanine + 2-Oxoglutarate <=> Phenylpyruvate + L-Glutamate (R00694, EC 2.6.1.9). Catalysed by histidinol-phosphate aminotransferase: hisC (SSU0765).
  2-Phenylacetamide => Phenylacetic acid. 2-Phenylacetamide + H2O <=> Phenylacetic acid + Ammonia (R02540, EC 3.5.1.4). Catalysed by amidase: SSU0283.
